AGORA2 Bacillus cereus HuB5 5: Drug metabolism
Organism: Bacillus cereus HuB5 5
8 reactions and 9 genes.

1. 5-aminosalicylic acid acetylation
   5-Aminosalicylic Acid (Mesalamine) + Acetyl-CoA => N-Acetyl-5-Aminosalicylic Acid + CoA  (cytosol)
   Genes: 1053212.3.2505_48.peg or 1053212.3.3250_48.peg

2. Glycerone Phosphate Phosphohydrolase (Fostamatinib)
   O2 [extracellular space] + R788 (Fostamatinib) [extracellular space] => CO2 [extracellular space] + H+ [cytosol] + phosphate [cytosol] + R406 [extracellular space]
   Genes: 1053212.3.2797.peg or 1053212.3.4167.peg

3. Chloramphenicol Microbiota nitroreduction
   Chloramphenicol + H+ + NADPH <=> H2O + NADP+ + Nitrosochloramphenicol  (cytosol)
   Genes: 1053212.3.2835.peg or 1053212.3.3089.peg

4. Clonazepam Microbiota nitroreduction
   Clonazepam + 3 H+ + 3 NADPH <=> 7-Aminoclonazepam + 2 H2O + 3 NADP+  (cytosol)
   Genes: 1053212.3.2835.peg or 1053212.3.3089.peg

5. Cytidine Deaminase (Gemcitabine)
   Gemcitabine + H2O + H+ => 2,2-Difluorodeoxyuridine + Ammonium  (cytosol)
   Genes: 1053212.3.1655.peg or 1053212.3.4120.peg

6. Cytosine Deaminase (5-Fluorocytosine)
   5-Fluorocytosine + H2O + H+ => 5-Fluorouracil + Ammonium  (cytosol)
   Genes: 1053212.3.4307.peg

7. 5-aminosalicylic acid acetylation
   Acetyl-CoA + Isoniazid <=> N-Acetylisoniazid + CoA  (cytosol)
   Genes: 1053212.3.2505_48.peg or 1053212.3.3250_48.peg

8. Nitrazepam Microbiota nitroreduction
   3 H+ + 3 NADPH + Nitrazepam, Benzalin, Neozepam <=> 7-Amino Nitrozepam + 2 H2O + 3 NADP+  (cytosol)
   Genes: 1053212.3.2835.peg or 1053212.3.3089.peg